L_salivarius (behzadk/ParaGEM): Fructose and mannose metabolism
Organism: an organism or community that the file does not name
3 reactions and 3 genes.
The model file names no subsystems; reactions are grouped by the subsystem or pathway that their identifiers have in BiGG, VMH, KEGG or MetaCyc, so a group may be only a fragment of its pathway.

reaction | equation | compartment | EC | gene rule | PMID
FBA2: D Fructose 1 phosphate D glyceraldehyde 3 phosphate lyase | D-Fructose 1-phosphate ⇌ Dihydroxyacetone phosphate + D-Glyceraldehyde | cytosol | 4.1.2.13 | KRM68604_1 | -
RMNt: L-rhamnose transport via proton symport | H+ [extracellular space] + L-Rhamnose [extracellular space] → H+ [cytosol] + L-Rhamnose [cytosol] | several | - | - | -
SBTD_D2: D sorbitol dehydrogenase  D fructose producing | NAD+ + D-Sorbitol → D-Fructose + H+ + NADH | cytosol | 1.1.1.15 | KRM68707_1 or KRM68708_1 | -

Genes: KRM68604_1, KRM68707_1, KRM68708_1